Pathway: Galactose metabolism - Oceanimonas sp. AH20CE76
KEGG pathway ocj00052
Organism: Oceanimonas sp. AH20CE76 (Prokaryotes > Bacteria > other Gammaproteobacteria > Oceanimonas)
Projected from a reference pathway through KEGG orthologs, so not all of it need apply to this organism.
Only part of this genome's gene assignments is listed here.
Class: Metabolism > Carbohydrate metabolism

Reactions
* UDP-alpha-D-galactose <=> UDP-glucose. UDP-glucose <=> UDP-alpha-D-galactose (R00291, EC 5.1.3.2). Catalysed by UDP-glucose 4-epimerase: galE (N2M06_03830).
* D-Tagatose 6-phosphate <=> D-Tagatose 1,6-bisphosphate. D-Tagatose 6-phosphate + ATP <=> D-Tagatose 1,6-bisphosphate + ADP (R03236, EC 2.7.1.11). Catalysed by 6-phosphofructokinase 1: pfkA (N2M06_07455).
* D-Tagatose 6-phosphate <=> D-Tagatose 1,6-bisphosphate. CTP + D-Tagatose 6-phosphate <=> CDP + D-Tagatose 1,6-bisphosphate (R03237, EC 2.7.1.11). Catalysed by 6-phosphofructokinase 1: pfkA.
* D-Tagatose 6-phosphate <=> D-Tagatose 1,6-bisphosphate. UTP + D-Tagatose 6-phosphate <=> UDP + D-Tagatose 1,6-bisphosphate (R03238, EC 2.7.1.11). Catalysed by 6-phosphofructokinase 1: pfkA.
* D-Tagatose 6-phosphate <=> D-Tagatose 1,6-bisphosphate. ITP + D-Tagatose 6-phosphate <=> IDP + D-Tagatose 1,6-bisphosphate (R03239, EC 2.7.1.11). Catalysed by 6-phosphofructokinase 1: pfkA.
* D-Glucose 1-phosphate <=> UDP-glucose. UTP + D-Glucose 1-phosphate <=> Diphosphate + UDP-glucose (R00289, EC 2.7.7.9). Catalysed by UTP--glucose-1-phosphate uridylyltransferase: galU (N2M06_10300).
* D-Glucose 1-phosphate <=> alpha-D-Glucose 6-phosphate (R00959, EC 5.4.2.2). Catalysed by phosphoglucomutase: pgm (N2M06_06795).
